blankName (saracardoso/Metabolic_Models): Valine, leucine, and isoleucine metabolism
Organism: Homo sapiens
52 reactions and 48 genes.

- AKG + valine => 3-methyl-2-oxobutyrate + glutamate in the cytosol. MAR03747 (EC 2.6.1.42), encoded by BCAT1. Closed in the default model.
- 3-methyl-2-oxobutyrate + H+ + NADH <=> NAD+ + 2-Hydroxy-Isovalerate in the cytosol. Formation of 2-Hydroxy-Isovalerate (EC 1.1.1.27), encoded by (LDHB and LDHA) or LDHB or LDHA or UEVLD or LDHC or LDHAL6A or LDHAL6B. PMID 1429566.
- AKG + isoleucine => 2-oxo-3-methylvalerate + glutamate in the cytosol. MAR03777 (EC 2.6.1.42), encoded by BCAT1.
- 2-oxo-3-methylvalerate + H+ + NADH <=> NAD+ + 2-Hydroxy-3-Methyl-Valerate in the cytosol. Formation of 2-Hydroxy-3-Methyl-Valerate (EC 1.1.1.27), encoded by (LDHB and LDHA) or LDHB or LDHA or UEVLD or LDHC or LDHAL6A or LDHAL6B. PMID 1429566.
- 2-methyl-3-oxopropanoate + H2O + NAD+ => 2 H+ + methylmalonate + NADH in the cytosol. MAR04797 (EC 1.2.1.3), encoded by ALDH3A2 or ALDH2 or ALDH1B1 or ALDH9A1 or ALDH7A1. PMID 10947204, 10989432, 1527093, 16683190, 8120000, 8155713, 8634152, 9787093. Closed in the default model.
- AKG + leucine => 4-methyl-2-oxopentanoate + glutamate in the cytosol. MAR06923 (EC 2.6.1.42, 2.6.1.6), encoded by BCAT1.
- 4-methyl-2-oxopentanoate + O2 => beta-hydroxy-beta-methylbutyrate + CO2 in the cytosol. MAR06924 (EC 1.13.11.-), encoded by ALOXE3 or ALOX12B or IDO2. PMID 11027593, 11027593, 11027593, 11027593.
- 3-methylcrotonyl-CoA + ubiquinol => isovaleryl-CoA + ubiquinone in the mitochondria. MAR03769 (EC 1.3.8.4), encoded by IVD. PMID 3597357, 9214289. Closed in the default model.
- 3-methylcrotonyl-CoA + ATP + HCO3- => 3-methylglutaconyl-CoA + ADP + H+ + Pi in the mitochondria. MAR03773 (EC 6.4.1.4), encoded by MCCC1 and MCCC2. PMID 11401427.
- 3-methylglutaconyl-CoA + H2O <=> HMG-CoA in the mitochondria. MAR03775 (EC 4.2.1.18), encoded by AUH. PMID 3071703.
- 3-methylglutaconyl-CoA + H2O => CoA + H+ + 3-Methyl-Glutaconate in the mitochondria. Formation of 3-Methyl-Glutaconate, no gene assigned. PMID 7603789. Closed in the default model.
- 2-methyl-3-oxopropanoate + H2O + O2 => H+ + H2O2 + methylmalonate in the cytosol. MAR03790 (EC 1.2.3.1), encoded by AOX1. PMID 11569919, 16143537. Closed in the default model.
- glycine + phenylacetyl-CoA => CoA + H+ + Phenylacetylglycine_phacgly in the cytosol. Glycine N-Acyltransferase, Phenylacetate (EC 2.3.1.13), no gene assigned. Closed in the default model.
- H2O + HMG-CoA => CoA + H+ + 3-Hydroxy-3-Methyl-Glutarate in the cytosol. Formation of 3-Hydroxy-3-Methyl-Glutarate, no gene assigned. PMID 11755680, 20470824.
- H+ + NADPH + 3-Methyl-Glutaconate => NADP+ + 3-Methyl-Glutarate in the cytosol. Formation of 3-Methyl-Glutarate, no gene assigned. PMID 20882351, 21050883. Closed in the default model.
- H2O + 3-Hydroxyisovaleryl Coenzyme A => CoA + H+ + 3-Hydroxyisovaleric Acid in the mitochondria. Formation of 3-Hydroxy-Isovalerate, no gene assigned. PMID 4684367, 7116632. Closed in the default model.
- 2-methylacetoacetyl-CoA + CoA => acetyl-CoA + propanoyl-CoA in the mitochondria. MAR03206 (EC 2.3.1.16), encoded by HADHA and HADHB and ACAA2. PMID 10064897, 1121274, 15043762, 2575092, 6378901, 7958339.
- acetyl-CoA + isoleucine => CoA + H+ + Acetyl Isoleucine (Chemspider Id: 9964364) in the mitochondria. Acetylation of Isoleucine, no gene assigned. PMID 24816252. Closed in the default model.
- acetyl-CoA + leucine => CoA + H+ + N-Acetylleucine in the mitochondria. Acetylation of Leucine, no gene assigned. PMID 24816252. Closed in the default model.
- ATP + HCO3- + propanoyl-CoA => ADP + H+ + methylmalonyl-CoA + Pi in the mitochondria. MAR03208 (EC 6.4.1.3), encoded by PCCB and PCCA. PMID 2740237, 6765947.
- methylmalonyl-CoA => (R)-methylmalonyl-CoA in the mitochondria. MAR03213 (EC 5.1.99.1), encoded by MCEE. PMID 11481338, 2862845, 3071715, 13934211, 11481338.
- (R)-methylmalonyl-CoA => succinyl-CoA in the mitochondria. MAR03215 (EC 5.4.99.2), encoded by MMUT. PMID 2453061, 6124211, 9285782.
- H+ + methylmalonyl-CoA => CO2 + propanoyl-CoA in the mitochondria. MAR08787 (EC 4.1.1.9), encoded by MLYCD. Closed in the default model.
- propanoyl-CoA + ubiquinone => acrylyl-CoA + ubiquinol in the mitochondria. MAR03211 (EC 1.3.8.7), encoded by ACADM. PMID 10502673, 3597357, 4062874.
- AMP + H+ + propanoyl-CoA => CoA + propinol adenylate in the mitochondria. MAR03796 (EC 6.2.1.1, 6.2.1.17), encoded by ACSS3 or ACSS2 or ACSS1. PMID 10843999, 1924964, 2009071, 2884217, 7341659. Closed in the default model.
- H2O + methylmalonyl-CoA => CoA + H+ + methylmalonate in the mitochondria. (S)-Methylmalonyl Coenzyme A Hydrolase (EC 3.1.2.17), no gene assigned. PMID 3071714, 6885824. Closed in the default model.
- CoA + H+ + methylmalonate => (R)-methylmalonyl-CoA + H2O in the mitochondria. MAR03763 (EC 3.1.2.17, 1.2.1.18), encoded by ALDH6A1. PMID 3071714, 6885824.
- AKG + valine => 3-methyl-2-oxobutyrate + glutamate in the mitochondria. MAR03744 (EC 2.6.1.42), encoded by BCAT2. PMID 12234469, 12504794, 8938168, 9681479, 974100.
- 3-methyl-2-oxobutyrate + CoA + NAD+ => CO2 + isobutyryl-CoA + NADH in the mitochondria. MAR03748 (EC 1.2.1.25), encoded by BCKDHB and TMEM91 and BCKDHA.
- CoA + S-(2-methylpropanoyl)-dihydrolipoamide <=> dihydrolipoamide + isobutyryl-CoA in the mitochondria. MAR06417 (EC 2.3.1.168), encoded by DBT. PMID 9665099, 2699399, 9665099, 2699399.
- isobutyryl-CoA + ubiquinone => methacrylyl-CoA + ubiquinol in the mitochondria. MAR03751 (EC 1.3.8.1, 1.3.99.12), encoded by ACADS or ACADSB. PMID 12855692, 6401712, 6874697, 3597357.
- H2O + methacrylyl-CoA => 3-hydroxyisobutyryl-CoA in the mitochondria. MAR03753 (EC 4.2.1.17), encoded by HADHA and EHHADH and ECHS1. PMID 10671535, 12467702.
- 3-hydroxyisobutyryl-CoA + H2O => 3-hydroxyisobutyrate + CoA + H+ in the mitochondria. MAR03755 (EC 3.1.2.4), encoded by HIBCH. PMID 11580916, 8188708.
- 3-hydroxyisobutyrate + NAD+ => 2-methyl-3-oxopropanoate + H+ + NADH in the mitochondria. MAR03757 (EC 1.1.1.31, 1.1.1.35), encoded by HSD17B10 or HIBADH or HADH. PMID 10329704, 10989433, 16466957, 16794601, 6773478, 8313870, 8687463.
- 2-methyl-3-oxopropanoate + CoA + NAD+ => (R)-methylmalonyl-CoA + H+ + NADH in the mitochondria. MAR03761 (EC 1.2.1.18), encoded by ALDH6A1. PMID 10989432, 2768248.
- 2-methyl-3-oxopropanoate + CoA + NAD+ => CO2 + NADH + propanoyl-CoA in the mitochondria. MAR03795 (EC 1.2.1.27), encoded by ALDH6A1. PMID 10989432, 1527093, 2768248, 8120000.
- 2-methyl-3-oxopropanoate + glutamate <=> AKG + L-3-amino-isobutanoate in the mitochondria. MAR08088 (EC 2.6.1.22), encoded by ABAT.
- AKG + isoleucine => 2-oxo-3-methylvalerate + glutamate in the mitochondria. MAR03778 (EC 2.6.1.42), encoded by BCAT2. PMID 12234469, 12504794, 8938168, 9681479, 974100.
- 2-oxo-3-methylvalerate + H+ + lipoamide => CO2 + S-(2-methylbutanoyl)-dihydrolipoamide in the mitochondria. MAR06419 (EC 1.2.4.4), encoded by BCKDHB and TMEM91 and BCKDHA. PMID 11839747, 12387880, 15576032.
- CoA + S-(2-methylbutanoyl)-dihydrolipoamide => 2-methylbutyryl-CoA + dihydrolipoamide in the mitochondria. MAR06420 (EC 2.3.1.168), encoded by DBT. PMID 1943690.
- 2-methylbutyryl-CoA + ubiquinone <=> tiglyl-CoA + ubiquinol in the mitochondria. MAR03783 (EC 1.3.8.1, 1.3.99.12), encoded by ACADS or ACADSB. PMID 6401712.
- H2O + tiglyl-CoA => (S)-3-hydroxy-2-methylbutyryl-CoA in the mitochondria. MAR03785 (EC 4.2.1.17), encoded by HADHA and EHHADH and ECHS1. PMID 10671535, 12467702.
- (S)-3-hydroxy-2-methylbutyryl-CoA + NAD+ <=> 2-methylacetoacetyl-CoA + H+ + NADH in the mitochondria. MAR03823 (EC 1.1.1.178, 1.1.1.35), encoded by HSD17B10 or HADH. PMID 10329704, 7639524, 8687463.
- (S)-3-hydroxy-2-methylbutyryl-CoA + H2O => CoA + H+ + 2-Methyl-3-Hydroxy-Butyrate in the mitochondria. Formation of 2-Methyl-3-Hydroxy-Butyrate, no gene assigned. PMID 10755375, 1861461, 8487503. Closed in the default model.
- 2-oxo-3-methylvalerate + CoA + NAD+ => 2-methylbutyryl-CoA + CO2 + NADH in the mitochondria. MAR03780 (EC 1.2.1.25), encoded by BCKDHB and TMEM91 and BCKDHA.
- 2-methyl-3-oxopropanoate + glutamate <=> AKG + D-3-amino-isobutanoate in the mitochondria. MAR03792 (EC 2.6.1.22, 2.6.1.40), encoded by AGXT2 or ABAT. PMID 5773299.
- AKG + leucine => 4-methyl-2-oxopentanoate + glutamate in the mitochondria. MAR03765 (EC 2.6.1.42, 2.6.1.6), encoded by BCAT2. PMID 12234469, 12504794, 8938168, 9681479, 974100.
- 4-methyl-2-oxopentanoate + H+ + lipoamide => CO2 + S-(3-methylbutanoyl)-dihydrolipoamide in the mitochondria. MAR06421 (EC 1.2.4.4), encoded by BCKDHB and TMEM91 and BCKDHA. PMID 11839747, 12387880, 15576032.
- CoA + S-(3-methylbutanoyl)-dihydrolipoamide => dihydrolipoamide + isovaleryl-CoA in the mitochondria. MAR06422 (EC 2.3.1.168), encoded by DBT. PMID 1943690.
- 4-methyl-2-oxopentanoate + CoA + NAD+ => CO2 + isovaleryl-CoA + NADH in the mitochondria. MAR03767 (EC 1.2.1.25), encoded by BCKDHB and TMEM91 and BCKDHA.
- 2-methyl-3-oxopropanoate + H2O + NAD+ => 2 H+ + methylmalonate + NADH in the mitochondria. MAR03759 (EC 1.2.1.3, 1.2.3.1), encoded by ALDH3A2 or ALDH2 or ALDH1B1 or AOX1 or ALDH9A1 or ALDH7A1. PMID 10947204, 10989432, 1527093, 16683190, 8120000, 8155713, 8634152, 9787093. Closed in the default model.
- 3-methyl-2-oxobutyrate + H+ + lipoamide => CO2 + S-(2-methylpropanoyl)-dihydrolipoamide in the mitochondria. MAR06416 (EC 1.2.4.4), encoded by BCKDHB and TMEM91 and BCKDHA. PMID 11839747, 12387880, 15576032.